# Shigellosis - Escherichia coli O8 IAI1 (commensal)
KEGG pathway ecr05131
Organism: Escherichia coli O8 IAI1 (commensal) (Prokaryotes > Bacteria > Enterobacteria > Escherichia)
The steps and any description are KEGG's general ones. This genome's genes are matched to them by orthology.
Class: Human Diseases > Infectious disease: bacterial

[Genes]
- fliC (ECIAI1_2009): Flagellar filament structural protein (flagellin) [K02406]
- eprI (ECIAI1_2973): Putative Type III secretion EprI protein [K03221]
- ycbQ (ECIAI1_0979): putative fimbrial-like adhesin protein [K07345]
- ECIAI1_1518: putative major fimbrial subunit FmlA [K07345]
- lpfA (ECIAI1_3912): Putative major fimbrial subunit [K07345]
- fimA (ECIAI1_4530): major type 1 subunit fimbrin (pilin) [K07345]
